Lactobacillus plantarum subsp. plantarum strain TS12 (Tjmoutinho/Lactobacillus): Methane metabolism
Organism: Lactiplantibacillus plantarum subsp. plantarum
3 reactions and 5 genes.
The model file names no subsystems; reactions are grouped by the subsystem or pathway that their identifiers have in BiGG, VMH, KEGG or MetaCyc, so a group may be only a fragment of its pathway.

1. ATP:D-fructose-6-phosphate 1-phosphotransferase, EC 2.7.1.11
   ATP + D-fructose-6-phosphate <-> ADP + H+ + D-fructose-1,6-bisphosphate  (cytosol)
   Genes: 337330_._18_._peg_._559 or (337330_._18_._peg_._1064 or 337330_._18_._peg_._3021)

2. D-Fructose-1,6-bisphosphate 1-phosphohydrolase, EC 3.1.3.11
   H2O + D-fructose-1,6-bisphosphate -> Phosphate + D-fructose-6-phosphate  (cytosol)
   Genes: 337330_._18_._peg_._3187

3. D-fructose-1,6-bisphosphate D-glyceraldehyde-3-phosphate-lyase (glycerone-phosphate-forming), EC 4.1.2.13
   D-fructose-1,6-bisphosphate <-> Glycerone-phosphate + Glyceraldehyde3-phosphate  (cytosol)
   Genes: 337330_._18_._peg_._2402

Genes: 337330_._18_._peg_._559, 337330_._18_._peg_._1064, 337330_._18_._peg_._3021, 337330_._18_._peg_._3187, 337330_._18_._peg_._2402